Pathway: Riboflavin metabolism - Pseudomonas sp. TCU-HL1
KEGG pathway pset00740
Organism: Pseudomonas sp. TCU-HL1 (Prokaryotes > Bacteria > other Gammaproteobacteria > Pseudomonas)
Projected from a reference pathway through KEGG orthologs, so not all of it need apply to this organism.
Class: Metabolism > Metabolism of cofactors and vitamins

Riboflavin biosynthesis, plants and bacteria, GTP => riboflavin/FMN/FAD (module M00125, complete in this genome)
Step 1: GTP => 2,5-Diamino-6-(5-phospho-D-ribosylamino)pyrimidin-4(3H)-one. GTP + 4 H2O <=> Formate + 2,5-Diamino-6-(5-phospho-D-ribosylamino)pyrimidin-4(3H)-one + 2 Orthophosphate (R00425, EC 3.5.4.25). Catalysed by GTP cyclohydrolase II: THL1_4160, THL1_777; 3,4-dihydroxy 2-butanone 4-phosphate synthase / GTP cyclohydrolase II: THL1_1307, THL1_1457, THL1_4161, THL1_771.
Step 2: 2,5-Diamino-6-(5-phospho-D-ribosylamino)pyrimidin-4(3H)-one => 5-Amino-6-(5'-phosphoribosylamino)uracil. 2,5-Diamino-6-(5-phospho-D-ribosylamino)pyrimidin-4(3H)-one + H2O <=> 5-Amino-6-(5'-phosphoribosylamino)uracil + Ammonia (R03459, EC 3.5.4.26). Catalysed by diaminohydroxyphosphoribosylaminopyrimidine deaminase / 5-amino-6-(5-phosphoribosylamino)uracil reductase: THL1_769.
Step 3: 5-Amino-6-(5'-phosphoribosylamino)uracil => 5-Amino-6-(5'-phospho-D-ribitylamino)uracil. 5-Amino-6-(5'-phospho-D-ribitylamino)uracil + NADP+ <=> 5-Amino-6-(5'-phosphoribosylamino)uracil + NADPH + H+ (R03458, EC 1.1.1.193). Catalysed by diaminohydroxyphosphoribosylaminopyrimidine deaminase / 5-amino-6-(5-phosphoribosylamino)uracil reductase: THL1_769.
Step 4: 5-Amino-6-(5'-phospho-D-ribitylamino)uracil => 5-Amino-6-(1-D-ribitylamino)uracil. 5-Amino-6-(5'-phospho-D-ribitylamino)uracil + H2O <=> 5-Amino-6-(1-D-ribitylamino)uracil + Orthophosphate (R07280, EC 3.1.3.104). Catalysed by FMN hydrolase / 5-amino-6-(5-phospho-D-ribitylamino)uracil phosphatase: THL1_5549.
Step 5: New starting compound: D-Ribulose 5-phosphate => L-3,4-Dihydroxybutan-2-one 4-phosphate. D-Ribulose 5-phosphate <=> L-3,4-Dihydroxybutan-2-one 4-phosphate + Formate (R07281, EC 4.1.99.12). Catalysed by 3,4-dihydroxy 2-butanone 4-phosphate synthase / GTP cyclohydrolase II: THL1_1307, THL1_1457, THL1_4161, THL1_771.
Step 6: 5-Amino-6-(1-D-ribitylamino)uracil + L-3,4-Dihydroxybutan-2-one 4-phosphate => 6,7-Dimethyl-8-(D-ribityl)lumazine. 5-Amino-6-(1-D-ribitylamino)uracil + L-3,4-Dihydroxybutan-2-one 4-phosphate <=> 6,7-Dimethyl-8-(D-ribityl)lumazine + 2 H2O + Orthophosphate (R04457, EC 2.5.1.78). Catalysed by 6,7-dimethyl-8-ribityllumazine synthase: THL1_4156, THL1_772.
Step 7: 6,7-Dimethyl-8-(D-ribityl)lumazine => Riboflavin. 2 6,7-Dimethyl-8-(D-ribityl)lumazine <=> Riboflavin + 5-Amino-6-(1-D-ribitylamino)uracil (R00066, EC 2.5.1.9). Catalysed by riboflavin synthase: THL1_4157, THL1_770.
Step 8: Riboflavin => FMN. ATP + Riboflavin <=> ADP + FMN (R00549, EC 2.7.1.26). Catalysed by riboflavin kinase / FMN adenylyltransferase: THL1_972.
Step 9: FMN => FAD. ATP + FMN <=> Diphosphate + FAD (R00161, EC 2.7.7.2). Catalysed by riboflavin kinase / FMN adenylyltransferase: THL1_972.

Further reactions
* FMN => Riboflavin. FMN + H2O <=> Riboflavin + Orthophosphate (R00548, EC 3.1.3.102). Catalysed by FMN hydrolase / 5-amino-6-(5-phospho-D-ribitylamino)uracil phosphatase: THL1_5549.
* FMN => Reduced FMN. Reduced FMN + NAD+ <=> FMN + NADH + H+ (R05705, EC 1.5.1.36). Catalysed by 4-hydroxyphenylacetate 3-hydroxylase, reductase component: THL1_2774.
* Reduced FMN => Dimethylbenzimidazole. Reduced FMN + Oxygen <=> Dimethylbenzimidazole + D-Erythrose 4-phosphate + H2O (R09083, EC 1.13.11.79). Catalysed by 5,6-dimethylbenzimidazole synthase: THL1_1818.
* Dimethylallyl phosphate + Reduced FMN => Prenylated FMNH2. Dimethylallyl phosphate + Reduced FMN <=> Prenylated FMNH2 + Orthophosphate (R11225, EC 2.5.1.129). Catalysed by flavin prenyltransferase: THL1_829, THL1_888.
* Riboflavin => Reduced riboflavin. Reduced riboflavin + NAD+ <=> Riboflavin + NADH + H+ (R09750, EC 1.5.1.36). Catalysed by 4-hydroxyphenylacetate 3-hydroxylase, reductase component: THL1_2774.
* FAD => FADH2. FADH2 + NAD+ <=> FAD + NADH + H+ (R09748, EC 1.5.1.36). Catalysed by 4-hydroxyphenylacetate 3-hydroxylase, reductase component: THL1_2774.
* Dimethylallyl diphosphate => Dimethylallyl phosphate. Dimethylallyl diphosphate + H2O <=> Dimethylallyl phosphate + Orthophosphate (R12896, EC 3.6.1.-). Catalysed by ADP-ribose diphosphatase: THL1_5236.

Compounds on the reference map, across all species
FAD; GTP; FMN; D-Ribulose 5-phosphate; Dimethylallyl diphosphate; Riboflavin; Ribitol; Reduced riboflavin; 5-Amino-6-(5'-phosphoribosylamino)uracil; 2,5-Diamino-6-(5-phospho-D-ribosylamino)pyrimidin-4(3H)-one; FADH2; Prenol; Lumichrome; Reduced FMN; Dimethylbenzimidazole; 6,7-Dimethyl-8-(D-ribityl)lumazine; 5-Amino-6-(5'-phospho-D-ribitylamino)uracil; 5-Amino-6-(1-D-ribitylamino)uracil; 7-Hydroxy-6-methyl-8-ribityllumazine; L-3,4-Dihydroxybutan-2-one 4-phosphate; 2-Amino-5-formylamino-6-(5-phospho-D-ribosylamino)pyrimidin-4(3H)-one; 2,5-Diamino-6-(5-phospho-D-ribitylamino)pyrimidin-4(3H)-one; Dimethylallyl phosphate; Prenylated FMNH2

Modules complete in this genome
* Riboflavin biosynthesis, plants and bacteria, GTP => riboflavin/FMN/FAD (M00125)

Related pathways
* Pentose phosphate pathway; Pentose and glucuronate interconversions; Purine metabolism; Porphyrin metabolism; Terpenoid backbone biosynthesis
